Thiamine metabolism in Flavobacterium branchiophilum FL-15
Subsystem of KBase model GCF_000253275.1, a genome-scale metabolic model of Flavobacterium branchiophilum FL-15. It holds 5 reactions and 3 genes.
The model file names no subsystems; reactions are grouped by the subsystem or pathway that their identifiers have in BiGG, VMH, KEGG or MetaCyc, so a group may be only a fragment of its pathway.

- ATP + Thiamin <-> AMP + TPP + H+ in the cytosol. ATP:thiamine diphosphotransferase (EC 2.7.6.2), encoded by FBFL15_RS08955.
- ATP + H+ + Thiamine phosphate <-> ADP + TPP in the cytosol. ATP:thiamin-phosphate phosphotransferase (EC 2.7.4.16), encoded by FBFL15_RS15285.
- Pyruvate + H+ + Glyceraldehyde3-phosphate -> CO2 + 1-deoxy-D-xylulose5-phosphate in the cytosol. 1-Deoxy-D-xylulose-5-phosphate pyruvate-lyase (carboxylating) (EC 2.2.1.7), encoded by FBFL15_RS15560.
- ATP + H+ + 4-Amino-5-phosphomethyl-2-methylpyrimidine -> ADP + 4-Amino-2-methyl-5-diphosphomethylpyrimidine in the cytosol. ATP:4-amino-2-methyl-5-phosphomethylpyrimidine phosphotransferase (EC 2.7.4.7), no gene assigned.
- 4-Methyl-5--2-phosphoethyl-thiazole + 4-Amino-2-methyl-5-diphosphomethylpyrimidine -> PPi + Thiamine phosphate in the cytosol. 2-methyl-4-amino-5-hydroxymethylpyrimidine-diphosphate:4-methyl-5-(2-phosphoethyl)-thiazole 2-methyl-4-aminopyridine-5-methenyltransferase (EC 2.5.1.3), no gene assigned.

Genes: FBFL15_RS08955, FBFL15_RS15560, FBFL15_RS15285